Exchange/demand reaction in Staphylococcus epidermidis M0881
Subsystem of AGORA2 Staphylococcus epidermidis M0881, a genome-scale metabolic model of Staphylococcus epidermidis M0881, version 2.01. It holds 192 reactions and 124 genes.

- ATP + H2O => ADP + H+ + phosphate in the cytosol. Demand for ATP, Cytosolic, no gene assigned.
- => DNA replication in the cytosol. DNA replication, encoded by B467_RS00600 and B467_RS07210 and B467_RS07730 and (WP_002484754.1 or B467_RS11785 or B467_RS00875 or ssb or EQW00_RS04230 or B467_RS04990) and B467_RS01125 and B467_RS07655 and B467_RS06700 and (dnaG or B467_RS07330) and unknown gene and B467_RS06790 and (B467_RS07650 or WP_002956811.1) and B467_RS00555 and (B467_RS01145 or gyrA) and B467_RS08800 and B467_RS08980 and B467_RS05720 and B467_RS08875 and unknown gene and B467_RS08285 and (B467_RS01120 or WP_002468943.1) and (gyrB or B467_RS01140) and B467_RS08290 and B467_RS05715.
- => Protein biosynthesis in the cytosol. Protein biosynthesis, encoded by B467_RS01155 and B467_RS04470 and B467_RS04505 and B467_RS12135 and B467_RS06615 and B467_RS04380 and B467_RS04370 and B467_RS06940 and B467_RS04480 and B467_RS04400 and unknown gene and B467_RS01115 and B467_RS04340 and B467_RS04875 and B467_RS04415 and B467_RS04375 and B467_RS07265 and B467_RS04365 and B467_RS08685 and B467_RS09270 and (B467_RS04410 or B467_RS08370) and B467_RS04385 and B467_RS06885 and B467_RS06815 and B467_RS05745 and B467_RS12180 and B467_RS04390 and B467_RS04360 and B467_RS01190 and B467_RS04460 and unknown gene and B467_RS04440 and unknown gene and B467_RS09265 and B467_RS08770 and B467_RS10035 and B467_RS04425 and B467_RS04395 and B467_RS04350 and B467_RS07015 and B467_RS06810 and B467_RS04465 and (B467_RS06570 or B467_RS05180) and B467_RS00390 and B467_RS09290 and B467_RS06450 and B467_RS12100 and B467_RS04510 and B467_RS04420 and (B467_RS07385 or B467_RS0112235 or B467_RS08375) and B467_RS04430 and B467_RS04355 and B467_RS08855 and B467_RS06930 and B467_RS00430 and B467_RS04345 and B467_RS11430 and B467_RS05740 and B467_RS12105 and B467_RS08840 and (B467_RS08965 or fmt) and B467_RS04405 and B467_RS07020 and (B467_RS05345 or B467_RS09075) and B467_RS08925 and B467_RS07815 and B467_RS00525 and B467_RS04435 and B467_RS07070 and B467_RS12130 and B467_RS07215 and B467_RS00870 and B467_RS06795 and B467_RS12190 and B467_RS12140 and B467_RS00880 and B467_RS05735.
- => RNA transcription in the cytosol. RNA transcription, encoded by (rnpA or B467_RS01110) and B467_RS04475 and B467_RS08720 and unknown gene and (B467_RS08880 or WP_002469321.1) and B467_RS01215 and B467_RS07335 and unknown gene and B467_RS12115 and B467_RS08845 and B467_RS07800 and B467_RS01220 and B467_RS12120.
Boundary reactions, cytosol, leaves the system: 4-Hydroxy-benzyl alcohol; 5-deoxyribose; 5-Methylthio-D-ribose; S-Adenosyl-4-methylthio-2-oxobutanoate; Sodium; Biotin; 5-Deoxyadenosine; teichuronic acid (GlcA + GalNac, 45 repeating unit); [ThiS protein].
Boundary reactions, cytosol, both ways: 4,5-dihydroxy-2,3-pentanedione; Produced biomass; Peptidoglycan polymer (n-1 subunits); Sulfur; Thiocarboxy-[ThiS protein].
Boundary reactions, extracellular space, both ways: 2-Oxobutanoate; L-dopa; 4-Amino-5-hydroxymethyl-2-methylpyrimidine; 5-Aminosalicylic Acid (Mesalamine); chenodeoxycholate; Acetate; N-Acetyl-5-Aminosalicylic Acid; Acetaldehyde; N-acetyl-D-glucosamine; N-Acetylisoniazid; (R)-Acetoin; Adenine; Adenosine; Adenosylcobalamin; 2-Oxoglutarate; D-alanine; L-alanine; L-alanyl-L-aspartate; L-alanyl-L-glutamine; L-alanyl-L-glutamate; L-alanylglycine; L-alanyl-L-histidine; L-alanyl-L-leucine; L-alanyl-L-threonine; Allantoin; L-arabinose; Arbutin; L-arginine; Arsenobetaine; arsenite; arsenate; L-aspartate; Biotin; benzoate; Benzamide; calcium(2+); Cadmium; L-cysteinylglycine; Choline; Cholate; Choline sulfate; Citrate; Chloride; Carbon dioxide; Co2+; L-Carnitine; cytosine; crotonobetaine; Cu2+; L-cysteine; Cytidine; 2-deoxyadenosine; deoxycholic acid; Deoxycytidine; Dextrin; Gemcitabine; 2,2-Difluorodeoxyuridine; glycochenodeoxycholate; Deoxyguanosine; Diacetyl; Deoxyinosine; Dopamine; 2-deoxy-D-ribose; Deoxyuridine; Ethanol; Fe2+; Fe3+; Ferrichrome; Formate; D-Fructose; L-Fucose 1-phosphate; Fumarate; D-Glucose 6-phosphate; galactitol; D-Glucosamine; gamma-butyrobetaine; glycolaldehyde; glycocholate; D-glucose; D-gluconate; L-glutamine; L-glutamate; Glycine; Glycyl-L-asparagine; Glycyl-L-aspartate; glycine betaine; Glycerol; Glycerol 3-phosphate; Gly-Cys; Glycyl-L-glutamine; Glycyl-L-glutamate; Glycylleucine; Glycyl-L-methionine; Glycylphenylalanine; Glycylproline; Glycyl-L-tyrosine; proton; Water; Hg2+; L-histidine; Hypoxanthine; L-isoleucine; Inosine; Isoniazid; potassium; D-lactate; L-lactate; Lactose; L-leucine; L-lysine; L-malate; Maltose; D-Mannose; D-Mannose 6-phosphate; methanol; D-Methionine; L-methionine; L-methionyl-L-alanine; L-methionine-R-sulfoxide; L-Methionine Sulfoxide; magnesium; Mn2+; D-Mannitol; Menaquinone 7; Menaquinone 8; Sodium; Nicotinate; Nicotinamide; Ammonium; NMN; Nitrite; Nitrate; O2; Ornithine; oxalate(2-); Lead; L-phenylalanine; Protoheme; hydrogenphosphate; Pimelate; (R)-Pantothenate; Diphosphate; L-proline; Putrescine; Pyridoxal; R406; R788 (Fostamatinib); D-ribose; Riboflavin; Salicin.
Boundary reactions, extracellular space, both ways: D-glucitol; D-serine; L-serine; Siroheme; sulfate; Spermidine; Succinate; Sucrose; Taurine; taurocholate; taurochenodeoxycholate; Taurodeoxycholic acid; Thiamin; L-threonine; Thymidine; Trehalose; L-tryptophan; L-tyrosine; uracil; Urea; Uridine; L-valine; Xanthine; Zinc.